One subsystem of etl1_transposed_filled_constrained (YahyaFarooqi/AntiGEM), a genome-scale metabolic model of Bacillus subtilis subsp. subtilis str. 168: 3 reactions and 2 genes.
The model file names no subsystems; reactions are grouped by the subsystem or pathway that their identifiers have in BiGG, VMH, KEGG or MetaCyc, so a group may be only a fragment of its pathway.

1. Allantoin transport in via proton symport
   Allantoin [extracellular space] + H+ [extracellular space] → Allantoin [cytosol] + H+ [cytosol]

2. Deoxyguanosine kinase, EC 2.7.1.74, 2.7.1.145, 2.7.1.113
   ATP + Deoxyguanosine → ADP + DGMP + H+  (cytosol)
   Genes: dgk [BSU00150]

3. Deoxyadenosine kinase, EC 2.7.1.74, 2.7.1.145, 2.7.1.76
   ATP + Deoxyadenosine → ADP + DAMP + H+  (cytosol)
   Genes: dck [BSU00140]

Genes: dgk, dck

Subsystem: Purine metabolism